One subsystem of iGC535_input (zoey-rw/soil_microbe_GEMs), a genome-scale metabolic model of an organism or community that the file does not name: 11 reactions and 3 genes.
The model file names no subsystems; reactions are grouped by the subsystem or pathway that their identifiers have in BiGG, VMH, KEGG or MetaCyc, so a group may be only a fragment of its pathway.

1. 5-hydroxybenzimidazole synthase
   5-amino-1-(5-phospho-D-ribosyl)imidazole => 5-hydroxybenzimidazole + Formate + Ammonium + Phosphate  (cytosol)

2. 5-hydroxybenzimidazole methyltransferase
   5-hydroxybenzimidazole + 2 S-Adenosyl-L-methionine + NADPH => 2 S-Adenosyl-L-homocysteine + 5,6-Dimethylbenzimidazole + H2O + H+ + NADP+  (cytosol)

3. Adenosylcobinamide-phosphate synthase, EC 6.3.1.10
   Adenosyl-cobyric acid + D-1-Aminopropan-2-ol O-phosphate + ATP => Adenosyl cobinamide phosphate + ADP + H+ + Phosphate  (cytosol)

4. Precorrin-4 C11-methyltransferase, EC 2.1.1.133
   S-Adenosyl-L-methionine + Cobalt-precorrin 4 => S-Adenosyl-L-homocysteine + Cobalt-precorrin 5 + H+  (cytosol)
   Genes: ALW85_RS02810

5. Precorrin-5 C1-methyltransferase, EC 2.1.1.-
   S-Adenosyl-L-methionine + Cobalt-precorrin 5 + H2O => Acetaldehyde + S-Adenosyl-L-homocysteine + Cobalt-precorrin 6 + H+  (cytosol)

6. Precorrin-6Y C5,15-methyltransferase (decarboxylating), EC 2.1.1.132
   2 S-Adenosyl-L-methionine + Cobalt-dihydro-precorrin 6 => 2 S-Adenosyl-L-homocysteine + CO2 + Cobalt-precorrin 8 + H+  (cytosol)

7. Precorrin-8X methylmutase, EC 5.4.99.60
   Cobalt-precorrin 8 <=> Cobyrinate  (cytosol)

8. Cob(II)yrinate a,c-diamide synthase (glutamine-hydrolysing)
   2 ATP + Cobyrinate + 2 L-Glutamine + H2O => 2 ADP + Cob(II)yrinate a,c diamide + 2 L-Glutamate + H+ + Diphosphate  (cytosol)

9. Cob(II)yrinic acid a,c-diamide reductase
   2 Cob(II)yrinate a,c diamide + NADH => 2 Cob(I)yrinate a,c diamide + H+ + NAD+  (cytosol)
   Genes: ALW85_RS03325

10. Oxygen Independent coproporphyrinogen-III oxidase
   2 S-Adenosyl-L-methionine + Coproporphyrinogen III + 2 Ferredoxin (oxidized form 4:2) + 2 NADPH => 2 CO2 + 2 5'-Deoxyadenosine + 2 Ferredoxin (reduced form 4:2) + 2 H+ + 2 L-Methionine + 2 NADP+ + Protoporphyrinogen IX  (cytosol)
   Genes: ALW85_RS01470

11. Sirohydrochlorin cobaltochelatase, EC 4.99.1.3
   Co2+ + Dihydrosirohydrochlorin => Cobalt-precorrin-2 + 3 H+  (cytosol)

Genes: ALW85_RS02810, ALW85_RS01470, ALW85_RS03325

Subsystem: Vitamins and Cofactor Biosynthesis